A KEGG organism pathway
Organism: Streptomyces endophytica (Prokaryotes > Bacteria > Actinomycetota > Streptomyces) (part 2 of 2)
Projected from a reference pathway through KEGG orthologs, so not all of it need apply to this organism.

## Further reactions
* L-Glutamate <=> 4-Aminobutanoate. L-Glutamate <=> 4-Aminobutanoate + CO2 (R00261, EC 4.1.1.15). Catalysed by glutamate decarboxylase: OJ254_07185.
* 4-Aminobutanoate <=> Succinate semialdehyde. 4-Aminobutanoate + 2-Oxoglutarate <=> Succinate semialdehyde + L-Glutamate (R01648, EC 2.6.1.19). Catalysed by 4-aminobutyrate aminotransferase: OJ254_28685; 4-aminobutyrate aminotransferase / (S)-3-amino-2-methylpropionate transaminase / 5-aminovalerate transaminase: gabT.
* L-Glutamyl-tRNA(Glu) <=> (S)-4-Amino-5-oxopentanoate. L-Glutamyl-tRNA(Glu) + NADPH + H+ <=> (S)-4-Amino-5-oxopentanoate + tRNA(Glu) + NADP+ (R04109, EC 1.2.1.70). Catalysed by glutamyl-tRNA reductase: OJ254_10535.
* (S)-4-Amino-5-oxopentanoate <=> 5-Aminolevulinate. 5-Aminolevulinate <=> (S)-4-Amino-5-oxopentanoate (R02272, EC 5.4.3.8). Catalysed by glutamate-1-semialdehyde 2,1-aminomutase: hemL (OJ254_10640).
* 5-Aminolevulinate <=> Porphobilinogen. 2 5-Aminolevulinate <=> Porphobilinogen + 2 H2O (R00036, EC 4.2.1.24). Catalysed by porphobilinogen synthase: hemB (OJ254_10550).
* Porphobilinogen <=> Hydroxymethylbilane. 4 Porphobilinogen + H2O <=> Hydroxymethylbilane + 4 Ammonia (R00084, EC 2.5.1.61). Catalysed by hydroxymethylbilane synthase: hemC (OJ254_10540).
* Hydroxymethylbilane <=> Uroporphyrinogen III. Hydroxymethylbilane <=> Uroporphyrinogen III + H2O (R03165, EC 4.2.1.75). Catalysed by uroporphyrinogen III methyltransferase / synthase: OJ254_10545.
* Uroporphyrinogen III <=> Precorrin 2. 2 S-Adenosyl-L-methionine + Uroporphyrinogen III <=> 2 S-Adenosyl-L-homocysteine + Precorrin 2 (R03194, EC 2.1.1.107). Catalysed by uroporphyrin-III C-methyltransferase / precorrin-2 dehydrogenase / sirohydrochlorin ferrochelatase: cobA (OJ254_20695); uroporphyrinogen III methyltransferase / synthase: OJ254_10545.
* Precorrin 2 <=> Sirohydrochlorin. Precorrin 2 + NAD+ <=> Sirohydrochlorin + NADH + H+ (R03947, EC 1.3.1.76). Catalysed by uroporphyrin-III C-methyltransferase / precorrin-2 dehydrogenase / sirohydrochlorin ferrochelatase: cobA.
* 3-Phospho-D-glycerate <=> 3-Phosphonooxypyruvate. 3-Phospho-D-glycerate + NAD+ <=> 3-Phosphonooxypyruvate + NADH + H+ (R01513, EC 1.1.1.95). Catalysed by D-3-phosphoglycerate dehydrogenase / 2-oxoglutarate reductase: serA (OJ254_01750), OJ254_26755.
* D-Fructose 6-phosphate <=> D-Erythrose 4-phosphate. D-Fructose 6-phosphate + Orthophosphate <=> Acetyl phosphate + D-Erythrose 4-phosphate + H2O (R00761, EC 4.1.2.22). Catalysed by xylulose-5-phosphate/fructose-6-phosphate phosphoketolase: OJ254_22195.
* D-Fructose 6-phosphate <=> D-Fructose 1,6-bisphosphate. Diphosphate + D-Fructose 6-phosphate <=> Orthophosphate + D-Fructose 1,6-bisphosphate (R00764, EC 2.7.1.90). Catalysed by ATP-dependent phosphofructokinase / diphosphate-dependent phosphofructokinase: OJ254_02490, OJ254_17505, OJ254_24835.
* D-Ribose 5-phosphate <=> 5-Phospho-alpha-D-ribose 1-diphosphate. ATP + D-Ribose 5-phosphate <=> AMP + 5-Phospho-alpha-D-ribose 1-diphosphate (R01049, EC 2.7.6.1). Catalysed by ribose-phosphate pyrophosphokinase: OJ254_12680.
* L-Serine <=> 5,10-Methylenetetrahydromethanopterin. L-Serine + 5,6,7,8-Tetrahydromethanopterin <=> 5,10-Methylenetetrahydromethanopterin + Glycine + H2O (R09099, EC 2.1.2.1). Catalysed by glycine hydroxymethyltransferase: OJ254_02820.
* alpha-D-Glucose 6-phosphate <=> beta-D-Fructose 6-phosphate (R02740, EC 5.3.1.9). Catalysed by glucose-6-phosphate isomerase: pgi.
* Homogentisate <=> 4-Maleylacetoacetate. Homogentisate + Oxygen <=> 4-Maleylacetoacetate (R02519, EC 1.13.11.5). Catalysed by homogentisate 1,2-dioxygenase: hmgA (OJ254_19680).
* Maleylpyruvate <=> 3-Fumarylpyruvate (R03868, EC 5.2.1.4). Catalysed by maleylpyruvate isomerase: OJ254_15900, OJ254_18325, OJ254_22325.
* 4-Hydroxybenzoate <=> Phenol. 4-Hydroxybenzoate <=> Phenol + CO2 (R01238, EC 4.1.1.61). Catalysed by flavin prenyltransferase: OJ254_10705.
* 3,4-Dihydroxybenzoate <=> 3-Carboxy-cis,cis-muconate. 3,4-Dihydroxybenzoate + Oxygen <=> 3-Carboxy-cis,cis-muconate (R01631, EC 1.13.11.3). Catalysed by protocatechuate 3,4-dioxygenase, alpha subunit: pcaG (OJ254_29610).
* Formate <=> CO2. Formate + NAD+ <=> H+ + CO2 + NADH (R00519, EC 1.17.1.9). Catalysed by formate dehydrogenase major subunit: OJ254_25850; formate dehydrogenase iron-sulfur subunit: OJ254_25855; formate dehydrogenase subunit gamma: OJ254_19940.
* 4-Hydroxybenzoate <=> 3,4-Dihydroxybenzoate. 4-Hydroxybenzoate + Oxygen + NADPH + H+ <=> 3,4-Dihydroxybenzoate + NADP+ + H2O (R01298, EC 1.14.13.2). Catalysed by p-hydroxybenzoate 3-monooxygenase: OJ254_21875, OJ254_29595.
* 3-Hydroxybenzoate <=> 2,5-Dihydroxybenzoate. 3-Hydroxybenzoate + Oxygen + NADH + H+ <=> 2,5-Dihydroxybenzoate + NAD+ + H2O (R02589, EC 1.14.13.24). Catalysed by 3-hydroxybenzoate 6-monooxygenase: OJ254_01920.
* S-(Hydroxymethyl)glutathione <=> S-Formylglutathione. S-(Hydroxymethyl)glutathione + NAD+ <=> S-Formylglutathione + NADH + H+ (R06983, EC 1.1.1.284). Catalysed by S-(hydroxymethyl)glutathione dehydrogenase / alcohol dehydrogenase: OJ254_16605, OJ254_19705.
* D-Gluconic acid <=> 6-Phospho-D-gluconate. ATP + D-Gluconic acid <=> ADP + 6-Phospho-D-gluconate (R01737, EC 2.7.1.12). Catalysed by gluconokinase: OJ254_04915.
* L-Aspartate 4-semialdehyde <=> (2S,4S)-4-Hydroxy-2,3,4,5-tetrahydrodipicolinate. L-Aspartate 4-semialdehyde + Pyruvate <=> (2S,4S)-4-Hydroxy-2,3,4,5-tetrahydrodipicolinate + H2O (R10147, EC 4.3.3.7). Catalysed by 4-hydroxy-tetrahydrodipicolinate synthase: dapA (OJ254_00695), OJ254_16790, dapA (OJ254_18540).
* Ectoine <=> 5-Hydroxyectoine. Ectoine + 2-Oxoglutarate + Oxygen <=> 5-Hydroxyectoine + Succinate + CO2 (R08050, EC 1.14.11.55). Catalysed by ectoine hydroxylase: thpD (OJ254_18650).
* 3-Hydroxypimeloyl-CoA <=> 3-Oxopimeloyl-CoA. 3-Hydroxypimeloyl-CoA + NAD+ <=> 3-Oxopimeloyl-CoA + NADH + H+ (R05305, EC 1.1.1.35). Catalysed by 3-hydroxyacyl-CoA dehydrogenase / enoyl-CoA hydratase / 3-hydroxybutyryl-CoA epimerase: OJ254_27565.
* 3-Oxopimeloyl-CoA <=> Glutaryl-CoA. 3-Oxopimeloyl-CoA + CoA <=> Glutaryl-CoA + Acetyl-CoA (R05586, EC 2.3.1.16). Catalysed by acetyl-CoA acyltransferase: OJ254_16460, OJ254_30050.
* Xanthine <=> Urate. Xanthine + NAD+ + H2O <=> Urate + NADH + H+ (R02103, EC 1.17.1.4). Catalysed by xanthine dehydrogenase YagR molybdenum-binding subunit: OJ254_26110, OJ254_26200, OJ254_29515; xanthine dehydrogenase YagS FAD-binding subunit: OJ254_26195, OJ254_29520; xanthine dehydrogenase YagT iron-sulfur-binding subunit: OJ254_26120, OJ254_26190, OJ254_29525.
* Urate <=> 5-Hydroxyisourate. Urate + Oxygen + H2O <=> 5-Hydroxyisourate + Hydrogen peroxide (R02106, EC 1.7.3.3). Catalysed by urate oxidase: pucL (OJ254_29170).
* 5-Hydroxyisourate <=> 5-Hydroxy-2-oxo-4-ureido-2,5-dihydro-1H-imidazole-5-carboxylate. 5-Hydroxyisourate + H2O <=> 5-Hydroxy-2-oxo-4-ureido-2,5-dihydro-1H-imidazole-5-carboxylate (R06601, EC 3.5.2.17). Catalysed by 5-hydroxyisourate hydrolase: uraH (OJ254_29175).
* 5-Hydroxy-2-oxo-4-ureido-2,5-dihydro-1H-imidazole-5-carboxylate <=> (S)-Allantoin. 5-Hydroxy-2-oxo-4-ureido-2,5-dihydro-1H-imidazole-5-carboxylate <=> (S)-Allantoin + CO2 (R06604, EC 4.1.1.97). Catalysed by 2-oxo-4-hydroxy-4-carboxy-5-ureidoimidazoline decarboxylase: OJ254_04960, uraD (OJ254_29180).
* (S)-Allantoin <=> Allantoate. (S)-Allantoin + H2O <=> Allantoate (R02425, EC 3.5.2.5). Catalysed by allantoinase: allB (OJ254_29080).
* Allantoate <=> (S)-Ureidoglycolate + Urea. Allantoate + H2O <=> (S)-Ureidoglycolate + Urea (R02422, EC 3.5.3.4). Catalysed by allantoicase: alc (OJ254_14880), alc (OJ254_29075).
* Urea <=> HCO3- + Ammonia. Urea + 2 H2O <=> HCO3- + 2 Ammonia (R13420, EC 3.5.1.5). Catalysed by urease subunit alpha: OJ254_01680; urease subunit beta: OJ254_24930; urease subunit gamma: OJ254_24935.
* Ammonia <=> L-Glutamine. ATP + L-Glutamate + Ammonia <=> ADP + Orthophosphate + L-Glutamine (R00253, EC 6.3.1.2). Catalysed by glutamine synthetase: glnA (OJ254_16895), OJ254_17035, glnA (OJ254_17125), OJ254_20405, OJ254_27135.
* (S)-Allantoin <=> (R)(-)-Allantoin (R03925, EC 5.1.99.3). Catalysed by allantoin racemase: OJ254_29090.
* 1,3,7-Trimethyluric acid <=> 3,6,8-Trimethylallantoin. 1,3,7-Trimethyluric acid + Oxygen + 2 H2O <=> 3,6,8-Trimethylallantoin + CO2 + Hydrogen peroxide (R07981, EC 1.7.3.3). Catalysed by urate oxidase: pucL.
* Acrylic acid <=> Propenoyl-CoA. Acetyl-CoA + Acrylic acid <=> Acetate + Propenoyl-CoA (R05509, EC 2.8.3.12). Catalysed by glutaconate CoA-transferase, subunit B: OJ254_29625.
* Acrylic acid <=> Acrylamide. Acrylic acid + Ammonia <=> Acrylamide + H2O (R05551, EC 3.5.1.4). Catalysed by amidase: OJ254_00370, OJ254_28710.
* O-Succinyl-L-homoserine + Hydrogen sulfide <=> L-Homocysteine + Succinate (R01288, EC 2.5.1.48). Catalysed by cystathionine gamma-synthase: OJ254_04450, OJ254_23455.
* Anthranilate <=> Anthraniloyl-CoA. ATP + Anthranilate + CoA <=> AMP + Diphosphate + Anthraniloyl-CoA (R00982, EC 6.2.1.32). Catalysed by 2-aminobenzoate-CoA ligase: OJ254_30305.
* Anthraniloyl-CoA <=> 2-Amino-5-oxocyclohex-1-enecarbonyl-CoA. Anthraniloyl-CoA + Oxygen + 2 NADH + 2 H+ <=> 2-Amino-5-oxocyclohex-1-enecarbonyl-CoA + H2O + 2 NAD+ (R03998, EC 1.14.13.40). Catalysed by anthraniloyl-CoA monooxygenase: OJ254_30335.
* Anthraniloyl-CoA <=> 2-Amino-5-oxocyclohex-1-enecarbonyl-CoA. Anthraniloyl-CoA + Oxygen + 2 NADPH + 2 H+ <=> 2-Amino-5-oxocyclohex-1-enecarbonyl-CoA + H2O + 2 NADP+ (R03999, EC 1.14.13.40). Catalysed by anthraniloyl-CoA monooxygenase: OJ254_30335.
* Thiosulfate <=> Sulfite. Thiosulfate + Cyanide ion <=> Sulfite + Thiocyanate (R01931, EC 2.8.1.1). Catalysed by thiosulfate/3-mercaptopyruvate sulfurtransferase: OJ254_06350.
* D-Glucose 1-phosphate <=> UDP-glucose. UTP + D-Glucose 1-phosphate <=> Diphosphate + UDP-glucose (R00289, EC 2.7.7.9). Catalysed by UTP--glucose-1-phosphate uridylyltransferase: galU (OJ254_12185).
* UDP-glucose <=> UDP-glucuronate. UDP-glucose + H2O + 2 NAD+ <=> UDP-glucuronate + 2 NADH + 2 H+ (R00286, EC 1.1.1.22). Catalysed by UDPglucose 6-dehydrogenase: OJ254_13120.
* O-Phospho-L-serine <=> L-Serine. O-Phospho-L-serine + H2O <=> L-Serine + Orthophosphate (R00582, EC 3.1.3.3). Catalysed by phosphoserine phosphatase: OJ254_08690, serB (OJ254_18990).
* (R)-Lactate <=> Pyruvate. (R)-Lactate + NAD+ <=> Pyruvate + NADH + H+ (R00704, EC 1.1.1.28). Catalysed by D-lactate dehydrogenase: OJ254_17510.
* Ethanol <=> Acetaldehyde. Ethanol + NADP+ <=> Acetaldehyde + NADPH + H+ (R00746, EC 1.1.1.2). Catalysed by alcohol dehydrogenase (NADP+): OJ254_07945.
* Ethanol <=> Acetaldehyde. Ethanol + NAD+ <=> Acetaldehyde + NADH + H+ (R00754, EC 1.1.1.1). Catalysed by alcohol dehydrogenase: OJ254_22005; S-(hydroxymethyl)glutathione dehydrogenase / alcohol dehydrogenase: OJ254_16605, OJ254_19705.
* D-Fructose 1-phosphate <=> Glycerone phosphate. D-Fructose 1-phosphate <=> Glycerone phosphate + D-Glyceraldehyde (R02568, EC 4.1.2.13). Catalysed by fructose-bisphosphate aldolase, class II: fbaA, OJ254_27630.
* alpha-D-Glucose <=> beta-D-Glucose (R01602, EC 5.1.3.3). Catalysed by aldose 1-epimerase: OJ254_16065.
* beta-D-Glucose <=> D-Glucono-1,5-lactone. beta-D-Glucose + NAD+ <=> D-Glucono-1,5-lactone + NADH + H+ (R01520, EC 1.1.1.47). Catalysed by glucose 1-dehydrogenase: OJ254_21790.
* beta-D-Glucose <=> D-Glucono-1,5-lactone. beta-D-Glucose + NADP+ <=> D-Glucono-1,5-lactone + NADPH + H+ (R01521, EC 1.1.1.47). Catalysed by glucose 1-dehydrogenase: OJ254_21790.
* beta-D-Glucose <=> beta-D-Glucose 6-phosphate. ATP + beta-D-Glucose <=> ADP + beta-D-Glucose 6-phosphate (R01600, EC 2.7.1.2). Catalysed by glucokinase: OJ254_05945, OJ254_21575, OJ254_28980.
* beta-D-Glucose <=> beta-D-Glucose 6-phosphate. Polyphosphate + beta-D-Glucose <=> Polyphosphate + beta-D-Glucose 6-phosphate (R02187, EC 2.7.1.63). Catalysed by polyphosphate glucokinase: OJ254_04060.
* alpha-D-Glucose <=> alpha-D-Glucose 6-phosphate. ATP + alpha-D-Glucose <=> ADP + alpha-D-Glucose 6-phosphate (R01786, EC 2.7.1.2). Catalysed by glucokinase: OJ254_05945, OJ254_21575, OJ254_28980.
* alpha-D-Glucose <=> alpha-D-Glucose 6-phosphate. Polyphosphate + alpha-D-Glucose <=> Polyphosphate + alpha-D-Glucose 6-phosphate (R02189, EC 2.7.1.63). Catalysed by polyphosphate glucokinase: OJ254_04060.
* Butanoyl-CoA <=> Crotonoyl-CoA. Butanoyl-CoA + NADP+ <=> Crotonoyl-CoA + NADPH + H+ (R09738, EC 1.3.1.86). Catalysed by crotonyl-CoA reductase: ccrA (OJ254_28090), ccrA (OJ254_30590).
* myo-Inositol <=> 2,4,6/3,5-Pentahydroxycyclohexanone. myo-Inositol + NAD+ <=> 2,4,6/3,5-Pentahydroxycyclohexanone + NADH + H+ (R01183, EC 1.1.1.18). Catalysed by myo-inositol 2-dehydrogenase / D-chiro-inositol 1-dehydrogenase: OJ254_14590, OJ254_14615.
* 2,4,6/3,5-Pentahydroxycyclohexanone <=> 3D-3,5/4-Trihydroxycyclohexane-1,2-dione. 2,4,6/3,5-Pentahydroxycyclohexanone <=> 3D-3,5/4-Trihydroxycyclohexane-1,2-dione + H2O (R02782, EC 4.2.1.44). Catalysed by inosose dehydratase: OJ254_14620.
* 3D-3,5/4-Trihydroxycyclohexane-1,2-dione <=> 5-Deoxy-D-glucuronate. 3D-3,5/4-Trihydroxycyclohexane-1,2-dione + H2O <=> 5-Deoxy-D-glucuronate (R08603, EC 3.7.1.22). Catalysed by 3D-(3,5/4)-trihydroxycyclohexane-1,2-dione acylhydrolase (decyclizing): iolD (OJ254_14640).
* Benzoyl phosphate <=> Benzoate. Benzoyl phosphate + H2O <=> Benzoate + Orthophosphate (R01421, EC 3.6.1.7). Catalysed by acylphosphatase: OJ254_01400, OJ254_26060.
* Cholest-4-en-3-one <=> Delta4-Dafachronic acid. Cholest-4-en-3-one + 6 Reduced ferredoxin + 6 H+ + 3 Oxygen <=> Delta4-Dafachronic acid + 6 Oxidized ferredoxin + 4 H2O (R11357, EC 1.14.15.29). Catalysed by cholest-4-en-3-one 26-monooxygenase: OJ254_16455.
* Delta4-Dafachronic acid <=> (25S)-3-Oxocholest-4-en-26-oyl-CoA. ATP + Delta4-Dafachronic acid + CoA <=> AMP + Diphosphate + (25S)-3-Oxocholest-4-en-26-oyl-CoA (R10770, EC 6.2.1.42). Catalysed by 3-oxocholest-4-en-26-oate---CoA ligase: OJ254_22290.
* (25S)-3-Oxocholest-4-en-26-oyl-CoA <=> 3-Oxocholest-4,24-dien-26-oyl-CoA. (25S)-3-Oxocholest-4-en-26-oyl-CoA + Acceptor <=> 3-Oxocholest-4,24-dien-26-oyl-CoA + Reduced acceptor (R13463, EC 1.3.99.-). Catalysed by 3-oxocholest-4-en-26-oyl-CoA dehydrogenase alpha subunit: OJ254_22230; 3-oxocholest-4-en-26-oyl-CoA dehydrogenase beta subunit: OJ254_09135.
* (25R)-3-Oxocholest-4-en-26-oate <=> (25R)-3-Oxocholest-4-en-26-oyl-CoA. (25R)-3-Oxocholest-4-en-26-oate + ATP + CoA <=> (25R)-3-Oxocholest-4-en-26-oyl-CoA + AMP + Diphosphate (R13461, EC 6.2.1.42). Catalysed by 3-oxocholest-4-en-26-oate---CoA ligase: OJ254_22290.
* Pyridoxamine <=> Pyridoxal. Pyridoxamine + H2O + Oxygen <=> Pyridoxal + Ammonia + Hydrogen peroxide (R01710, EC 1.4.3.5). Catalysed by pyridoxamine 5'-phosphate oxidase: pdxH (OJ254_05610), OJ254_11685.
* Pyridoxine <=> Pyridoxal. Pyridoxine + Oxygen <=> Pyridoxal + Hydrogen peroxide (R01711, EC 1.4.3.5). Catalysed by pyridoxamine 5'-phosphate oxidase: pdxH, OJ254_11685.
* O-Phospho-L-homoserine <=> L-Threonine. O-Phospho-L-homoserine + H2O <=> L-Threonine + Orthophosphate (R01466, EC 4.2.3.1). Catalysed by threonine synthase: thrC (OJ254_02865), thrC (OJ254_05910).
* L-Threonine <=> Glycine. L-Threonine <=> Glycine + Acetaldehyde (R00751, EC 4.1.2.48). Catalysed by threonine aldolase: OJ254_21515.
* L-Homoserine <=> L-Aspartate 4-semialdehyde. L-Homoserine + NAD+ <=> L-Aspartate 4-semialdehyde + NADH + H+ (R01773, EC 1.1.1.3). Catalysed by homoserine dehydrogenase: OJ254_02870.
* L-Homoserine <=> L-Aspartate 4-semialdehyde. L-Homoserine + NADP+ <=> L-Aspartate 4-semialdehyde + NADPH + H+ (R01775, EC 1.1.1.3). Catalysed by homoserine dehydrogenase: OJ254_02870.
* N-Succinyl-LL-2,6-diaminoheptanedioate <=> LL-2,6-Diaminoheptanedioate. N-Succinyl-LL-2,6-diaminoheptanedioate + H2O <=> Succinate + LL-2,6-Diaminoheptanedioate (R02734, EC 3.5.1.18). Catalysed by succinyl-diaminopimelate desuccinylase: dapE (OJ254_03815).
* meso-2,6-Diaminoheptanedioate <=> L-Lysine. meso-2,6-Diaminoheptanedioate <=> L-Lysine + CO2 (R00451, EC 4.1.1.20). Catalysed by diaminopimelate decarboxylase: lysA (OJ254_02875), lysA (OJ254_08475), OJ254_12995.
* L-Fuculose 1-phosphate <=> (S)-Lactaldehyde + Glycerone phosphate. L-Fuculose 1-phosphate <=> Glycerone phosphate + (S)-Lactaldehyde (R02262, EC 4.1.2.17). Catalysed by L-fuculose-phosphate aldolase: OJ254_18755.
* 2-Carboxy-2,5-dihydro-5-oxofuran-2-acetate <=> 3-Carboxy-cis,cis-muconate (R03307, EC 5.5.1.2). Catalysed by 3-carboxy-cis,cis-muconate cycloisomerase: OJ254_29605.
* 2-Carboxy-2,5-dihydro-5-oxofuran-2-acetate <=> 2-Oxo-2,3-dihydrofuran-5-acetate. 2-Carboxy-2,5-dihydro-5-oxofuran-2-acetate <=> 2-Oxo-2,3-dihydrofuran-5-acetate + CO2 (R03470, EC 4.1.1.44). Catalysed by 3-oxoadipate enol-lactonase / 4-carboxymuconolactone decarboxylase: pcaD.
* D-Allose 6-phosphate <=> D-Allulose 6-phosphate (R09030, EC 5.3.1.6). Catalysed by ribose 5-phosphate isomerase B: OJ254_14945.
* 7-Methyl-3-oxo-6-octenoyl-CoA <=> 5-Methylhex-4-enoyl-CoA + Acetyl-CoA. 7-Methyl-3-oxo-6-octenoyl-CoA + CoA <=> 5-Methylhex-4-enoyl-CoA + Acetyl-CoA (R08091, EC 2.3.1.16). Catalysed by acetyl-CoA acyltransferase: OJ254_16460, OJ254_30050.
* (2E)-5-Methylhexa-2,4-dienoyl-CoA <=> 3-Hydroxy-5-methylhex-4-enoyl-CoA. (2E)-5-Methylhexa-2,4-dienoyl-CoA + H2O <=> 3-Hydroxy-5-methylhex-4-enoyl-CoA (R08093, EC 4.2.1.17). Catalysed by enoyl-CoA hydratase: OJ254_02360; 3-hydroxyacyl-CoA dehydrogenase / enoyl-CoA hydratase / 3-hydroxybutyryl-CoA epimerase: OJ254_27565.
* 3-Hydroxy-5-methylhex-4-enoyl-CoA <=> 5-Methyl-3-oxo-4-hexenoyl-CoA. 3-Hydroxy-5-methylhex-4-enoyl-CoA + NAD+ <=> 5-Methyl-3-oxo-4-hexenoyl-CoA + NADH + H+ (R08094, EC 1.1.1.35). Catalysed by 3-hydroxyacyl-CoA dehydrogenase / enoyl-CoA hydratase / 3-hydroxybutyryl-CoA epimerase: OJ254_27565.
* 5-Methyl-3-oxo-4-hexenoyl-CoA <=> 3-Methylcrotonyl-CoA. 5-Methyl-3-oxo-4-hexenoyl-CoA + CoA <=> 3-Methylcrotonyl-CoA + Acetyl-CoA (R08095, EC 2.3.1.16). Catalysed by acetyl-CoA acyltransferase: OJ254_16460, OJ254_30050.
* O-Phospho-L-serine <=> 3-Phosphonooxypyruvate. O-Phospho-L-serine + 2-Oxoglutarate <=> 3-Phosphonooxypyruvate + L-Glutamate (R04173, EC 2.6.1.52). Catalysed by phosphoserine aminotransferase: serC (OJ254_05740).
* 2,3,4,5-Tetrahydrodipicolinate <=> (2S,4S)-4-Hydroxy-2,3,4,5-tetrahydrodipicolinate. 2,3,4,5-Tetrahydrodipicolinate + NAD+ + H2O <=> (2S,4S)-4-Hydroxy-2,3,4,5-tetrahydrodipicolinate + NADH + H+ (R04198, EC 1.17.1.8). Catalysed by 4-hydroxy-tetrahydrodipicolinate reductase: dapB (OJ254_00720).
* 2,3,4,5-Tetrahydrodipicolinate <=> (2S,4S)-4-Hydroxy-2,3,4,5-tetrahydrodipicolinate. 2,3,4,5-Tetrahydrodipicolinate + NADP+ + H2O <=> (2S,4S)-4-Hydroxy-2,3,4,5-tetrahydrodipicolinate + NADPH + H+ (R04199, EC 1.17.1.8). Catalysed by 4-hydroxy-tetrahydrodipicolinate reductase: dapB.
* 2,3,4,5-Tetrahydrodipicolinate <=> N-Succinyl-2-L-amino-6-oxoheptanedioate. Succinyl-CoA + 2,3,4,5-Tetrahydrodipicolinate + H2O <=> CoA + N-Succinyl-2-L-amino-6-oxoheptanedioate (R04365, EC 2.3.1.117). Catalysed by 2,3,4,5-tetrahydropyridine-2,6-dicarboxylate N-succinyltransferase: dapD (OJ254_18530).
* N-Succinyl-LL-2,6-diaminoheptanedioate <=> N-Succinyl-2-L-amino-6-oxoheptanedioate. N-Succinyl-LL-2,6-diaminoheptanedioate + 2-Oxoglutarate <=> N-Succinyl-2-L-amino-6-oxoheptanedioate + L-Glutamate (R04475, EC 2.6.1.17). Catalysed by acetylornithine/N-succinyldiaminopimelate aminotransferase: OJ254_20585; N-succinyldiaminopimelate aminotransferase: OJ254_10065.
* Chloroacetaldehyde <=> Chloroacetic acid. Chloroacetaldehyde + NAD+ + H2O <=> Chloroacetic acid + NADH + H+ (R05286, EC 1.2.1.3). Catalysed by aldehyde dehydrogenase (NAD+): OJ254_04690, OJ254_16505, OJ254_19700.
* Chloroacetic acid <=> Glycolate. Chloroacetic acid + H2O <=> Glycolate + Hydrochloric acid (R05287, EC 3.8.1.2). Catalysed by 2-haloacid dehalogenase: OJ254_24225.
* trans-3-Chloro-2-propene-1-ol <=> trans-3-Chloroallyl aldehyde. trans-3-Chloro-2-propene-1-ol + NAD+ <=> trans-3-Chloroallyl aldehyde + NADH + H+ (R05233, EC 1.1.1.1). Catalysed by alcohol dehydrogenase: OJ254_22005; S-(hydroxymethyl)glutathione dehydrogenase / alcohol dehydrogenase: OJ254_16605, OJ254_19705.
* trans-3-Chloroallyl aldehyde <=> trans-3-Chloroacrylic acid. trans-3-Chloroallyl aldehyde + H2O <=> trans-3-Chloroacrylic acid + 2 H+ (R05237, EC 1.2.1.3). Catalysed by aldehyde dehydrogenase (NAD+): OJ254_04690, OJ254_16505, OJ254_19700.
* cis-3-Chloro-2-propene-1-ol <=> cis-3-Chloroallyl aldehyde. cis-3-Chloro-2-propene-1-ol + NAD+ <=> cis-3-Chloroallyl aldehyde + NADH + H+ (R05234, EC 1.1.1.1). Catalysed by alcohol dehydrogenase: OJ254_22005; S-(hydroxymethyl)glutathione dehydrogenase / alcohol dehydrogenase: OJ254_16605, OJ254_19705.
* cis-3-Chloroallyl aldehyde <=> cis-3-Chloroacrylic acid. cis-3-Chloroallyl aldehyde + H2O <=> cis-3-Chloroacrylic acid + 2 H+ (R05238, EC 1.2.1.3). Catalysed by aldehyde dehydrogenase (NAD+): OJ254_04690, OJ254_16505, OJ254_19700.
* Benzoylacetyl-CoA <=> Benzoyl-CoA. Benzoylacetyl-CoA + CoA <=> Benzoyl-CoA + Acetyl-CoA (R05506, EC 2.3.1.16). Catalysed by acetyl-CoA acyltransferase: OJ254_16460, OJ254_30050.
* Phenylpropanoate <=> cis-3-(Carboxy-ethyl)-3,5-cyclo-hexadiene-1,2-diol. Phenylpropanoate + Oxygen + NADH + H+ <=> cis-3-(Carboxy-ethyl)-3,5-cyclo-hexadiene-1,2-diol + NAD+ (R06782, EC 1.14.12.19). Catalysed by 3-phenylpropionate/trans-cinnamate dioxygenase ferredoxin reductase component: OJ254_17565; 3-phenylpropionate/trans-cinnamate dioxygenase ferredoxin component: OJ254_18500, OJ254_22455.
* 1-Hydroxymethylnaphthalene <=> 1-Naphthaldehyde. 1-Hydroxymethylnaphthalene + NAD+ <=> 1-Naphthaldehyde + NADH + H+ (R06917, EC 1.1.1.1). Catalysed by alcohol dehydrogenase: OJ254_22005; S-(hydroxymethyl)glutathione dehydrogenase / alcohol dehydrogenase: OJ254_16605, OJ254_19705.
* (2-Naphthyl)methanol <=> 2-Naphthaldehyde. (2-Naphthyl)methanol + NAD+ <=> 2-Naphthaldehyde + NADH + H+ (R06927, EC 1.1.1.1). Catalysed by alcohol dehydrogenase: OJ254_22005; S-(hydroxymethyl)glutathione dehydrogenase / alcohol dehydrogenase: OJ254_16605, OJ254_19705.
* 2-Phenylacetamide <=> Phenylacetic acid. 2-Phenylacetamide + H2O <=> Phenylacetic acid + Ammonia (R02540, EC 3.5.1.4). Catalysed by amidase: OJ254_00370, OJ254_28710.
* Benzamide <=> Benzoate. Benzamide + H2O <=> Benzoate + Ammonia (R05590, EC 3.5.1.4). Catalysed by amidase: OJ254_00370, OJ254_28710.
* 2,4-Diamino-6-nitrotoluene <=> 2,4-Diamino-6-hydroxylaminotoluene (R08034, EC 1.12.99.6). Catalysed by hydrogenase small subunit: OJ254_24730.
* L-Fucose <=> L-Fucono-1,5-lactone. L-Fucose + NAD+ <=> L-Fucono-1,5-lactone + NADH + H+ (R08926, EC 1.1.1.122). Catalysed by D-threo-aldose 1-dehydrogenase: OJ254_20115.
* L-Fucono-1,5-lactone <=> L-Fuconate. L-Fucono-1,5-lactone + H2O <=> L-Fuconate (R10689, EC 3.1.1.120). Catalysed by L-fucono-1,5-lactonase: OJ254_20120.
* L-Fuconate <=> 2-Dehydro-3-deoxy-L-fuconate. L-Fuconate <=> 2-Dehydro-3-deoxy-L-fuconate + H2O (R03688, EC 4.2.1.68). Catalysed by L-fuconate dehydratase: OJ254_20090.
* 1D-chiro-Inositol <=> 1-Keto-D-chiro-inositol. 1D-chiro-Inositol + NAD+ <=> 1-Keto-D-chiro-inositol + NADH + H+ (R09951, EC 1.1.1.369). Catalysed by myo-inositol 2-dehydrogenase / D-chiro-inositol 1-dehydrogenase: OJ254_14590, OJ254_14615.
* Methanesulfonic acid <=> Sulfite. Methanesulfonic acid + Reduced FMN + Oxygen <=> FMN + Sulfite + H2O + Formaldehyde (R10206, EC 1.14.14.34, 1.14.14.5). Catalysed by alkanesulfonate monooxygenase: OJ254_20300.
* 2-Aminoethylphosphonate <=> Phosphonoacetaldehyde. 2-Aminoethylphosphonate + Oxygen + H2O <=> Phosphonoacetaldehyde + Ammonia + Hydrogen peroxide (R13389, EC 1.5.3.27). Catalysed by 2-(methylaminoethyl)phosphonate oxidase: OJ254_14025.
* 3,24-Dioxocholest-4-en-26-oyl-CoA <=> 3-Oxochol-4-en-24-oyl-CoA. 3,24-Dioxocholest-4-en-26-oyl-CoA + CoA <=> 3-Oxochol-4-en-24-oyl-CoA + Propanoyl-CoA (R13467, EC 2.3.1.16). Catalysed by acetyl-CoA acyltransferase: OJ254_16460, OJ254_30050.
* 3,22-Dioxochol-4-en-24-oyl-CoA <=> 3-Oxopregnene-20-carboxyl-CoA. 3,22-Dioxochol-4-en-24-oyl-CoA + CoA <=> 3-Oxopregnene-20-carboxyl-CoA + Acetyl-CoA (R13471, EC 2.3.1.16). Catalysed by acetyl-CoA acyltransferase: OJ254_16460, OJ254_30050.
* 17-Hydroxy-3-oxo-4-pregnene-20-carboxyl-CoA <=> Androstenedione. 17-Hydroxy-3-oxo-4-pregnene-20-carboxyl-CoA <=> Androstenedione + Propanoyl-CoA (R13474, EC 4.1.3.-). Catalysed by 17-hydroxy-3-oxo-4-pregnene-20-carboxyl-CoA lyase: OJ254_08255.
* (2E)-3-[(3aS,4S,5R,7aS)-5-Hydroxy-7a-methyl-1-oxooctahydro-1H-inden-4-yl]prop-2-enoyl-CoA <=> 3-[(3aS,4S,5R,7aS)-5-Hydroxy-7a-methyl-1-oxooctahydro-1H-inden-4-yl]-3-hydroxypropanoyl-CoA. (2E)-3-[(3aS,4S,5R,7aS)-5-Hydroxy-7a-methyl-1-oxooctahydro-1H-inden-4-yl]prop-2-enoyl-CoA + H2O <=> 3-[(3aS,4S,5R,7aS)-5-Hydroxy-7a-methyl-1-oxooctahydro-1H-inden-4-yl]-3-hydroxypropanoyl-CoA (R13477, EC 4.2.1.-). Catalysed by enoyl-CoA hydratase: OJ254_19735.
* 3-[(3aS,4S,5R,7aS)-5-Hydroxy-7a-methyl-1-oxooctahydro-1H-inden-4-yl]-3-oxopropanoyl-CoA <=> (3aS,4S,5R,7aS)-5-Hydroxy-7a-methyl-1-oxooctahydro-1H-indene-4-carboxyl-CoA + Acetyl-CoA. 3-[(3aS,4S,5R,7aS)-5-Hydroxy-7a-methyl-1-oxooctahydro-1H-inden-4-yl]-3-oxopropanoyl-CoA + CoA <=> (3aS,4S,5R,7aS)-5-Hydroxy-7a-methyl-1-oxooctahydro-1H-indene-4-carboxyl-CoA + Acetyl-CoA (R13479, EC 2.3.1.16). Catalysed by acetyl-CoA acyltransferase: OJ254_16460, OJ254_30050.
* 9-Carboxy-6-methyl-3,7-dioxononanoyl-CoA <=> 7-Carboxy-4-methyl-5-oxoheptanoyl-CoA. 9-Carboxy-6-methyl-3,7-dioxononanoyl-CoA + CoA <=> 7-Carboxy-4-methyl-5-oxoheptanoyl-CoA + Acetyl-CoA (R13483, EC 2.3.1.16). Catalysed by acetyl-CoA acyltransferase: OJ254_16460, OJ254_30050.

## Other genes on the map
* OJ254_27580: CoA transferase [K01796; EC 5.1.99.4]
* OJ254_16600: MaoC/PaaZ C-terminal domain-containing protein [K28218; EC 4.2.1.-]

The pathway described above: Microbial metabolism in diverse environments - Streptomyces endophytica
KEGG pathway seng01120

## Modules complete in this genome
* Pentose phosphate pathway, oxidative phase, glucose-6P => ribulose-5P (M00006)
* Phosphate acetyltransferase-acetate kinase pathway, acetyl-CoA => acetate (M00579)

## Related pathways
* Glycolysis / Gluconeogenesis; Citrate cycle (TCA cycle); Pentose phosphate pathway; Fructose and mannose metabolism; Ascorbate and aldarate metabolism; Purine metabolism; Glycine, serine and threonine metabolism; Lysine biosynthesis; Lysine degradation; Tyrosine metabolism; Phenylalanine metabolism; Chlorocyclohexane and chlorobenzene degradation; Benzoate degradation; Fluorobenzoate degradation; Phosphonate and phosphinate metabolism; Inositol phosphate metabolism; Pyruvate metabolism; Toluene degradation; Chloroalkane and chloroalkene degradation; Naphthalene degradation; Aminobenzoate degradation; Glyoxylate and dicarboxylate metabolism; Styrene degradation; Methane metabolism; Carbon fixation by Calvin cycle; Other carbon fixation pathways; Vitamin B6 metabolism; Nicotinate and nicotinamide metabolism; Pinene, camphor and geraniol degradation; Nitrogen metabolism; Sulfur metabolism; Caprolactam degradation; Steroid degradation
